Generated by homology with MetaCyc database (JunGeng/Microbiota-D3): CMP-8-amino-3,8-dideoxy-D-manno-octulosonate biosynthesis
Organism: Bacteroides ovatus
4 reactions and 4 genes.

reaction | equation | compartment | EC | gene rule | PMID
KDO-8PSYNTH-RXN: 3-deoxy-D-manno-octulosonate 8-phosphate synthase;3-deoxy-8-phosphooctulonate synthase | D-arabinofuranose 5-phosphate + phosphoenolpyruvate + H2O => 3-deoxy-D-manno-octulosonate 8-phosphate + phosphate | system | 2.5.1.55 | kdsA | -
KDO-8PPHOSPHAT-RXN: 3-deoxy-D-manno-octulosonate 8-phosphate phosphatase | 3-deoxy-D-manno-octulosonate 8-phosphate + H2O => 3-deoxy-alpha-D-manno-2-octulosonate + phosphate | system | 3.1.3.45 | Bovatus_RS08575 | -
DARAB5PISOM-RXN: arabinose-5-phosphate isomerase;D-arabinose 5-phosphate isomerase | aldehydo-D-arabinose 5-phosphate <=> D-ribulose 5-phosphate | system | 5.3.1.13 | Bovatus_RS16510 | -
RXN-16748: 8-amino-3,8-dideoxy-manno-octulosonate cytidylyltransferase | 8-amino-3,8-dideoxy-alpha-D-manno-octulosonate + CTP => CMP-8-amino-3,8-dideoxy-alpha-D-manno-octulosonate + diphosphate | system | 2.7.7.90 | kdsB | -

Genes: kdsA, Bovatus_RS08575, Bovatus_RS16510, kdsB